Methylococcus_capsulatus_str._Bath_SEED_model (yw595/SEED): Thiamin biosynthesis
Organism: Methylococcus capsulatus str. Bath
6 reactions and 5 genes.

1. glycine oxidase (rxn07295), EC 1.4.3.19
   Glycine → 3 H+ + Iminoglycine  (cytosol)
   Genes: peg.2641

2. 4-amino-5-hydroxymethyl-2-methylpyrimidine synthetase (rxn09997)
   H2O + AIR ⇌ 0.5 O2 + Phosphate + 2 H+ + Glycolaldehyde + Toxopyrimidine  (cytosol)
   Genes: peg.2636

3. ATP:4-amino-5-hydroxymethyl-2-methylpyrimidine 5-phosphotransferase (rxn02484), EC 2.7.1.49
   ATP + Toxopyrimidine ⇌ ADP + 4-Amino-5-phosphomethyl-2-methylpyrimidine  (cytosol)
   Genes: peg.1243

4. ATP:4-amino-2-methyl-5-phosphomethylpyrimidine phosphotransferase (rxn03108), EC 2.7.4.7
   ATP + 4-Amino-5-phosphomethyl-2-methylpyrimidine ⇌ ADP + 4-Amino-2-methyl-5-diphosphomethylpyrimidine  (cytosol)
   Genes: peg.1243

5. 2-Methyl-4-amino-5-hydroxymethylpyrimidine-diphosphate:4-methyl-5- (rxn02305), EC 2.5.1.3
   H+ + 4-Methyl-5--2-phosphoethyl-thiazole + 4-Amino-2-methyl-5-diphosphomethylpyrimidine ⇌ PPi + Thiamine phosphate  (cytosol)
   Genes: peg.2040

6. ATP:thiamin-phosphate phosphotransferase (rxn00438), EC 2.7.4.16
   ATP + Thiamine phosphate ⇌ ADP + TPP  (cytosol)
   Genes: peg.1274